Glutamate metabolism in Pseudomonas putida KT2440
Subsystem of IJN1463EXP_duplicated (brsynth/damn_library), a genome-scale metabolic model of Pseudomonas putida KT2440. It holds 12 reactions and 12 genes.
The model file names no subsystems; reactions are grouped by the subsystem or pathway that their identifiers have in BiGG, VMH, KEGG or MetaCyc, so a group may be only a fragment of its pathway.

reaction | equation | compartment | EC | gene rule | PMID
G5SD_copy1: Glutamate-5-semialdehyde dehydrogenase | L-Glutamate 5-phosphate + H+ + NADPH -> L-Glutamate 5-semialdehyde + NADP+ + Phosphate | cytosol | 1.2.1.41 | proA | -
GLUNpp: Glutaminase | L-Glutamine + H2O -> L-Glutamate + Ammonium | periplasm | 6.3.5.2, 4.3.3.6, 6.3.5.5, 1.4.7.1, 6.3.5.4, 3.5.1.2, 6.3.4.2, 1.4.1.13, 3.5.1.38 | ansB | -
GLNS_copy1: Glutamine synthetase | ATP + L-Glutamate + Ammonium -> ADP + L-Glutamine + H+ + Phosphate | cytosol | 6.3.1.2 | glnA | -
GLNTRAT: Glutamyl-tRNA(Gln) amidotransferase | ATP + L-Glutamine + L-Glutamyl-tRNA(Gln) + H2O -> ADP + L-Glutaminyl-tRNA(Gln) + L-Glutamate + H+ + Phosphate | cytosol | 6.3.5.7 | gatB and gatA and gatC | -
GLUCYS_copy1: Gamma-glutamylcysteine synthetase | ATP + L-Cysteine + L-Glutamate -> ADP + Gamma-L-Glutamyl-L-cysteine + H+ + Phosphate | cytosol | 6.3.2.2 | gshA | -
GLUDxi_for: Glutamate dehydrogenase  NAD | L-Glutamate + H2O + NAD+ -> 2-Oxoglutarate + H+ + NADH + Ammonium | cytosol | 1.4.1.3, 1.4.1.2, 1.4.1.4 | gdhB | -
GLUSy: Glutamate synthase (NADPH) | 2-Oxoglutarate + L-Glutamine + H+ + NADPH -> 2 L-Glutamate + NADP+ | cytosol | 1.4.1.13 | gltD and gltB | -
GLUDy_for: Glutamate dehydrogenase (NADP) | L-Glutamate + H2O + NADP+ -> 2-Oxoglutarate + H+ + NADPH + Ammonium | cytosol | 1.4.1.13, 1.4.1.3, 1.4.1.4 | gdhA | -
GLUDxi_rev: Glutamate dehydrogenase  NAD | 2-Oxoglutarate + H+ + NADH + Ammonium -> L-Glutamate + H2O + NAD+ | cytosol | 1.4.1.2, 1.4.1.3, 1.4.1.4 | - | -
GLNS_copy2: Glutamine synthetase | ATP + L-Glutamate + Ammonium -> ADP + L-Glutamine + H+ + Phosphate | cytosol | 6.3.1.2 | glnA | -
GLUCYS_copy2: Gamma-glutamylcysteine synthetase | ATP + L-Cysteine + L-Glutamate -> ADP + Gamma-L-Glutamyl-L-cysteine + H+ + Phosphate | cytosol | 6.3.2.2 | gshA or PP_3253 | -
GLUDy_rev: Glutamate dehydrogenase (NADP) | 2-Oxoglutarate + H+ + NADPH + Ammonium -> L-Glutamate + H2O + NADP+ | cytosol | 1.4.1.13, 1.4.1.3, 1.4.1.4 | - | -

Genes: proA, glnA, gatB, gatA, gatC, gshA, gdhB, gdhA, ansB, gltD, gltB, PP_3253